Pathway: Streptomycin biosynthesis - Arthrobacter sp. ERGS1:01
KEGG pathway are00521
Organism: Arthrobacter sp. ERGS1:01 (Prokaryotes > Bacteria > Actinomycetota > Arthrobacter)
The steps and any description are KEGG's general ones. This genome's genes are matched to them by orthology.
Class: Metabolism > Biosynthesis of other secondary metabolites

dTDP-L-Rha biosynthesis, Glc-1P => dTDP-L-Rha (module M00793, complete in this genome)
1) D-Glucose 1-phosphate => dTDP-glucose. dTTP + D-Glucose 1-phosphate <=> Diphosphate + dTDP-glucose (R02328, EC 2.7.7.24). Catalysed by glucose-1-phosphate thymidylyltransferase: AL755_06160.
2) dTDP-glucose => dTDP-4-oxo-6-deoxy-D-glucose. dTDP-glucose <=> dTDP-4-oxo-6-deoxy-D-glucose + H2O (R06513, EC 4.2.1.46). Catalysed by dTDP-glucose 4,6-dehydratase: AL755_06155.
3) dTDP-4-oxo-6-deoxy-D-glucose <=> dTDP-4-dehydro-beta-L-rhamnose (R06514, EC 5.1.3.13). Catalysed by dTDP-4-dehydrorhamnose 3,5-epimerase/reductase: AL755_06150.
4) dTDP-4-dehydro-beta-L-rhamnose => dTDP-L-rhamnose. dTDP-L-rhamnose + NADP+ <=> dTDP-4-dehydro-beta-L-rhamnose + NADPH + H+ (R02777, EC 1.1.1.133). Catalysed by dTDP-4-dehydrorhamnose 3,5-epimerase/reductase: AL755_06150.

Further reactions
D-Glucose 1-phosphate <=> D-Glucose 6-phosphate (R08639, EC 5.4.2.2). Catalysed by phosphoglucomutase: AL755_00640.
D-Glucose 6-phosphate <=> 1D-myo-Inositol 3-phosphate (R07324, EC 5.5.1.4). Catalysed by myo-inositol-1-phosphate synthase: AL755_18525.
1D-myo-Inositol 3-phosphate => myo-Inositol. 1D-myo-Inositol 3-phosphate + H2O <=> myo-Inositol + Orthophosphate (R01187, EC 3.1.3.25). Catalysed by myo-inositol-1(or 4)-monophosphatase: AL755_06585, AL755_04815.
D-Glucose => D-Glucose 6-phosphate. ATP + D-Glucose <=> ADP + D-Glucose 6-phosphate (R00299, EC 2.7.1.2). Catalysed by glucokinase: AL755_06730, AL755_02355, AL755_05180, AL755_08155.

Modules complete in this genome
dTDP-L-Rha biosynthesis, Glc-1P => dTDP-L-Rha (M00793)
